One subsystem of AGORA 1.03 Desulfovibrio sp. 3_1_syn3, a genome-scale metabolic model of Desulfovibrio sp. 3_1_syn3: 10 reactions and 6 genes.

reaction | equation | compartment | EC | gene rule | PMID
1-deoxy-D-xylulose 5-phosphate synthase | Glyceraldehyde 3-phosphate + proton + pyruvate -> carbon dioxide + 1-deoxy-D-xylulose 5-phosphate | cytosol | 2.2.1.7 | 457398.5.peg.1417 | -
1-deoxy-D-xylulose reductoisomerase, reversible | 1-deoxy-D-xylulose 5-phosphate + proton + Nicotinamide adenine dinucleotide phosphate - reduced <-> 2-C-methyl-D-erythritol 4-phosphate + Nicotinamide adenine dinucleotide phosphate | cytosol | - | 457398.5.peg.187 | -
2-C-methyl-D-erythritol 4-phosphate cytidylyltransferase | 2-C-methyl-D-erythritol 4-phosphate + CTP + proton -> 4-(cytidine 5-diphospho)-2-C-methyl-D-erythritol + Diphosphate | cytosol | 2.7.7.60 | 457398.5.peg.1381 | -
4-(cytidine 5-diphospho)-2-C-methyl-D-erythritol kinase | 4-(cytidine 5-diphospho)-2-C-methyl-D-erythritol + ATP -> 2-phospho-4-(cytidine 5-diphospho)-2-C-methyl-D-erythritol + ADP + proton | cytosol | 2.7.1.148 | 457398.5.peg.1495 | -
2-C-methyl-D-erythritol 2,4-cyclodiphosphate synthase | 2-phospho-4-(cytidine 5-diphospho)-2-C-methyl-D-erythritol -> 2-C-methyl-D-erythritol 2,4-cyclodiphosphate + CMP | cytosol | 4.6.1.12 | 457398.5.peg.1381 | -
2C-methyl-D-erythritol 2,4 cyclodiphosphate dehydratase | 2-C-methyl-D-erythritol 2,4-cyclodiphosphate + Nicotinamide adenine dinucleotide - reduced -> 1-hydroxy-2-methyl-2-(E)-butenyl 4-diphosphate + Water + Nicotinamide adenine dinucleotide | cytosol | - | 457398.5.peg.1423 | -
1-hydroxy-2-methyl-2-(E)-butenyl 4-diphosphate reductase (dmpp) | 1-hydroxy-2-methyl-2-(E)-butenyl 4-diphosphate + proton + Nicotinamide adenine dinucleotide - reduced -> Dimethylallyl diphosphate + Water + Nicotinamide adenine dinucleotide | cytosol | 1.17.1.2 | 457398.5.peg.260 | -
4-hydroxy-3-methylbut-2-enyl diphosphate reductase (NADP), reversible | 1-hydroxy-2-methyl-2-(E)-butenyl 4-diphosphate + proton + Nicotinamide adenine dinucleotide phosphate - reduced <-> Dimethylallyl diphosphate + Water + Nicotinamide adenine dinucleotide phosphate | cytosol | - | 457398.5.peg.260 | -
1-hydroxy-2-methyl-2-(E)-butenyl 4-diphosphate reductase (ipdp) | 1-hydroxy-2-methyl-2-(E)-butenyl 4-diphosphate + proton + Nicotinamide adenine dinucleotide - reduced -> Water + Isopentenyl diphosphate + Nicotinamide adenine dinucleotide | cytosol | 1.17.1.2 | 457398.5.peg.260 | -
isopentenyl-diphosphateNAD(P)+ oxidoreductase | 1-hydroxy-2-methyl-2-(E)-butenyl 4-diphosphate + proton + Nicotinamide adenine dinucleotide phosphate - reduced -> Water + Isopentenyl diphosphate + Nicotinamide adenine dinucleotide phosphate | cytosol | - | 457398.5.peg.260 | -

Subsystem: Terpenoid backbone biosynthesis